Path2Models BMID000000142281: Benzoate degradation
Organism: Burkholderia cepacia GG4
23 reactions and 54 genes.
The model assigns no subsystems; reactions are grouped by the KEGG pathway of their KEGG reaction, so a group may be only a fragment of its pathway. Arrows are two-way because the pipeline did not curate directions.

reaction | equation | compartment | EC | gene rule | PMID
MNXR1863_i: (S)-3-Hydroxybutanoyl-CoA hydro-lyase | H2O + crotonoyl-CoA(4-) <=> (S)-3-hydroxybutanoyl-CoA(4-) | intracellular | 4.2.1.-, 4.2.1.116, 4.2.1.17, 4.2.1.55 | GEM_0526 or GEM_2980 or GEM_4082 or GEM_4084 or GEM_4669 or GEM_4690 | -
MNXR5688_i: (S)-3-Hydroxybutanoyl-CoA:NADP+ oxidoreductase | H(+) + acetoacetyl-CoA(4-) + NADPH <=> (S)-3-hydroxybutanoyl-CoA(4-) + NADP(+) | intracellular | 1.1.1.157, 1.1.1.35 | GEM_3397 or GEM_3929 or GEM_0555 or GEM_0721 or GEM_1521 or GEM_4690 | -
MNXR230_i: 4-hydroxybenzoate,NADPH:oxygen oxidoreductase (3-hydroxylating) | H2O + 3,4-dihydroxybenzoate + NADP(+) <=> H(+) + 4-hydroxybenzoate + dioxygen + NADPH | intracellular | 1.14.13.2, 1.14.13.33 | GEM_5529 | -
MNXR14769_i: 4-hydroxybenzoate,NADH:oxygen oxidoreductase (3-hydroxylating) | H2O + 3,4-dihydroxybenzoate + NAD(+) <=> H(+) + NADH(2-) + 4-hydroxybenzoate + dioxygen | intracellular | 1.14.13.33 | GEM_5529 | -
MNXR7517_i: benzene,NADH:oxygene 1,2-oxidoreductase | H(+) + NADH(2-) + benzene + dioxygen <=> cis-1,2-dihydrobenzene-1,2-diol + NAD(+) | intracellular | 1.14.12.3 | GEM_3763 or GEM_3775 or GEM_4987 or GEM_4988 | -
MNXR61323_i: phenol hydroxylase | H2O + phenol + NAD(+) <=> H(+) + NADH(2-) + benzene + dioxygen | intracellular | 1.14.13.- | GEM_5408 or GEM_5409 or GEM_5410 or GEM_5411 or GEM_5412 | -
MNXR11626_i: phenol hydroxylase | H(+) + NADH(2-) + phenol + dioxygen <=> catechol + H2O + NAD(+) | intracellular | 1.14.13.-, 1.14.13.29, 1.14.13.7 | GEM_5408 or GEM_5409 or GEM_5410 or GEM_5411 or GEM_5412 | -
MNXR1048_i: Catechol:oxygen 1,2-oxidoreductase(decyclizing) | 2 H(+) + cis,cis-muconate <=> catechol + dioxygen | intracellular | 1.13.11.1 | GEM_4994 or GEM_5252 | -
MNXR55134_i: Catechol:oxygen 2,3-oxidoreductase (decyclizing) | H(+) + 2-Hydroxymuconate semialdehyde <=> H(+) + catechol + dioxygen | intracellular | 1.13.11.2 | GEM_5406 | -
MNXR4119_i: Protocatechuate:oxygen 3,4-oxidoreductase (decyclizing) | 2 H(+) + 3-carboxy-cis,cis-muconate(3-) <=> 3,4-dihydroxybenzoate + dioxygen | intracellular | 1.13.11.3 | GEM_4445 or GEM_4446 | -
MNXR60518_i: 2,3-dihydroxybenzenesulfonate 2,3-dioxygenase | H2O + 2,3-dihydroxybenzenesulfonate + dioxygen <=> 2 H(+) + (3E)-2-oxohex-3-enedioate + HSO(3)(-) | intracellular | 1.13.11.2 | GEM_5406 | -
MNXR59574_i: R03966 | (3E)-2-oxohex-3-enedioate <=> (3E)-2-oxohex-3-enedioate | intracellular | 5.3.2.-, 5.3.2.6 | GEM_3795 or GEM_4653 or GEM_5399 or GEM_5805 | -
MNXR55632_i: 2-Hydroxymuconate semialdehyde:NAD+ 6-oxidoreductase | 2-Hydroxymuconate semialdehyde + H2O + NAD(+) <=> H(+) + NADH(2-) + (3E)-2-oxohex-3-enedioate | intracellular | 1.2.1.-, 1.2.1.32, 1.2.1.85 | GEM_5404 | -
MNXR353_i: acetaldehyde:NAD+ oxidoreductase (CoA-acetylating) | H(+) + NADH(2-) + acetyl-CoA(4-) <=> CoA + acetaldehyde + NAD(+) | intracellular | 1.2.1.10 | GEM_4110 or GEM_5402 | -
MNXR2997_i: 4-hydroxy-2-oxopentanoate pyruvate-lyase (acetaldehyde-forming) | pyruvate + acetaldehyde <=> 4-hydroxy-2-oxopentanoate | intracellular | 4.1.3.39 | GEM_4109 or GEM_5401 | -
MNXR3976_i: R02601 | H2O + 2-Hydroxy-2,4-pentadienoate <=> 4-hydroxy-2-oxopentanoate | intracellular | 4.2.1.-, 4.2.1.80 | GEM_4111 or GEM_5403 | -
MNXR341_i: Acetyl-CoA:acetyl-CoA C-acetyltransferase | CoA + acetoacetyl-CoA(4-) <=> 2 acetyl-CoA(4-) | intracellular | 2.3.1.16, 2.3.1.9 | GEM_1523 or GEM_1636 or GEM_2982 or GEM_4087 or GEM_4093 or GEM_4665 | -
MNXR3655_i: 2-Carboxy-2,5-dihydro-5-oxofuran-2-acetate lyase (decyclizing) | H(+) + 3-carboxy-cis,cis-muconate(3-) <=> 2-(carboxylatomethyl)-5-oxo-2,5-dihydro-2-furoate(2-) | intracellular | 5.5.1.2 | GEM_5526 | -
MNXR228_i: 4-Carboxymuconolactone carboxy-lyase | H(+) + 2-(carboxylatomethyl)-5-oxo-2,5-dihydro-2-furoate(2-) <=> CO(2) + 5-oxo-4,5-dihydro-2-furylacetate | intracellular | 4.1.1.44 | GEM_1581 or GEM_3322 or GEM_4533 or GEM_5098 or GEM_5524 | -
MNXR4008_i: 4-carboxymethylbut-3-en-4-olide enol-lactonohydrolase | H2O + 5-oxo-4,5-dihydro-2-furylacetate <=> H(+) + 3-oxoadipate | intracellular | 3.1.1.24 | GEM_5525 | -
MNXR184_i: Succinyl-CoA:3-oxoadipate CoA-transferase | 3-oxoadipate + succinyl-CoA(5-) <=> 3-oxoadipyl-CoA(5-) + succinate(2-) | intracellular | 2.8.3.6 | GEM_5527 or GEM_5528 | -
MNXR3657_i: 5-oxo-2,5-dihydrofuran-2-acetate delta3-delat2-isomerase | 5-oxo-2,5-dihydro-2-furylacetate <=> 5-oxo-4,5-dihydro-2-furylacetate | intracellular | 5.3.3.4 | GEM_4995 | -
MNXR3656_i: 2,5-Dihydro-5-oxofuran-2-acetate lyase (decyclizing) | H(+) + cis,cis-muconate <=> 5-oxo-2,5-dihydro-2-furylacetate | intracellular | 5.5.1.1 | GEM_4993 | -